Path2Models BMID000000140268: Phosphonate and phosphinate metabolism
Organism: Salmonella enterica subsp. enterica serovar Typhi str. Ty2
4 reactions and 6 genes.
The model assigns no subsystems; reactions are grouped by the KEGG pathway of their KEGG reaction, so a group may be only a fragment of its pathway. Arrows are two-way because the pipeline did not curate directions.

1. Phosphonoacetate phosphonohydrolase, EC 3.11.1.2
   H2O + hydrogen phosphonatoacetate(2-) <-> H(+) + acetate + phosphate  (intracellular)
   Genes: t4196

2. acetyl-CoA:demethylphosphinothricin N-acetyltransferase, EC 2.3.1.-
   H(+) + CoA + N-acetyl demethylphosphinothricin <-> acetyl-CoA(4-) + demethyl-phosphinothricin  (intracellular)
   Genes: t1500

3. (2-Aminoethyl)phosphonate:pyruvate aminotransferase, EC 2.6.1.37
   (2-aminoethyl)phosphonic acid zwitterion + pyruvate <-> L-alanine zwitterion + phosphonoacetaldehyde  (intracellular)
   Genes: t2432 or MetaCyc_GH9O_3144_MONOMER

4. 2-Phosphonoacetaldehyde phosphonohydrolase, EC 3.11.1.1
   H2O + phosphonoacetaldehyde <-> H(+) + acetaldehyde + phosphate  (intracellular)
   Genes: t2431 or MetaCyc_GH9O_3143_MONOMER

Genes: t4196, t2431, MetaCyc_GH9O_3143_MONOMER, t1500, t2432, MetaCyc_GH9O_3144_MONOMER